Alcanivorax-pacificus (paromita98/RECONSTRUCTION-OF-GENOME-SCALE-METABOLIC-MODEL): PWY-8412
Organism: Isoalcanivorax pacificus
25 reactions.

1. Phosphatidylcholine 2-acylhydrolase (rxn05965_c0), EC 3.1.1.4
   H2O + Lecithin <-> H+ + Carboxylic acid + 2-Lysolecithin  (cytosol)
   KEGG R01313, R01315; MetaNetX MNXR106918

2. Plasmenylethanolamine 2-acylhydrolase (rxn07256_c0), EC 3.1.1.4
   H2O + Plasmenylethanolamine <-> H+ + Carboxylic acid + 1-Alkenylglycerophosphoethanolamine  (cytosol)
   KEGG R07379; MetaNetX MNXR111036

3. Plasmanylcholine 2-acylhydrolase (rxn07264_c0), EC 3.1.1.4
   H2O + 1-Radyl-2-acyl-sn-glycero-3-phosphocholine <-> H+ + Carboxylic acid + 1-Alkyl-sn-glycero-3-phosphocholine  (cytosol)
   MetaNetX MNXR111044

4. Plasmenylcholine 2-acylhydrolase (rxn11977_c0), EC 3.1.1.4
   H2O + Plasmenylcholine <-> H+ + Carboxylic acid + 1-Alkenylglycerophosphocholine  (cytosol)
   KEGG R03107; MetaNetX MNXR107951

5. Plasmenylcholine 2-acylhydrolase (rxn06312_c0), EC 3.1.1.4
   H2O + Plasmenylcholine <-> H+ + 1-Alkenylglycerophosphocholine + Alkanate  (cytosol)
   KEGG R03107; MetaNetX MNXR107951

6. Phospholipase A2 (phosphatidate, n-C12:0) (periplasm) (rxn09144_c0), EC 3.1.1.4
   H2O + 1,2-didodecanoyl-sn-glycerol 3-phosphate -> 2 H+ + ddca + 1-dodecanoyl-sn-glycerol 3-phosphate  (cytosol)

7. Phospholipase A2 (phosphatidate, n-C14:0) (periplasm) (rxn09145_c0), EC 3.1.1.4
   H2O + 1,2-ditetradecanoyl-sn-glycerol 3-phosphate -> 2 H+ + Myristic acid + 1-tetradecanoyl-sn-glycerol 3-phosphate  (cytosol)

8. Phospholipase A2 (phosphatidate, n-C14:1) (periplasm) (rxn09146_c0), EC 3.1.1.4
   H2O + 1,2-ditetradec-7-enoyl-sn-glycerol 3-phosphate -> H+ + 1-tetradec-7-enoyl-sn-glycerol 3-phosphate + tetradecenoate  (cytosol)

9. Phospholipase A2 (phosphatidate, n-C16:0) (periplasm) (rxn09147_c0), EC 3.1.1.4
   H2O + 1,2-dihexadecanoyl-sn-glycerol 3-phosphate -> H+ + Palmitate + 1-hexadecanoyl-sn-glycerol 3-phosphate  (cytosol)

10. Phospholipase A2 (phosphatidate, n-C16:1) (periplasm) (rxn09148_c0), EC 3.1.1.4
   H2O + 1,2-dihexadec-9-enoyl-sn-glycerol 3-phosphate -> H+ + 1-hexadec-9-enoyl-sn-glycerol 3-phosphate + hexadecenoate  (cytosol)

11. Phospholipase A2 (phosphatidate, n-C18:0) (periplasm) (rxn09149_c0), EC 3.1.1.4
   H2O + 1,2-dioctadecanoyl-sn-glycerol 3-phosphate -> 2 H+ + 1-octadecanoyl-sn-glycerol 3-phosphate + ocdca  (cytosol)

12. Phospholipase A2 (phosphatidate, n-C18:1) (periplasm) (rxn09150_c0), EC 3.1.1.4
   H2O + 1,2-dioctadec-11-enoyl-sn-glycerol 3-phosphate -> H+ + 1-octadec-11-enoyl-sn-glycerol 3-phosphate + octadecenoate  (cytosol)

13. Phospholipase A2 (phosphatidylethanolamine, n-C12:0) (periplasm) (rxn09151_c0), EC 3.1.1.4
   H2O + phosphatidylethanolamine didodecanoyl -> H+ + ddca + 1-Acyl-sn-glycero-3-phosphoethanolamine dodecanoyl  (cytosol)

14. Phospholipase A2 (phosphatidylethanolamine, n-C14:0) (periplasm) (rxn09152_c0), EC 3.1.1.4
   H2O + phosphatidylethanolamine ditetradecanoyl -> H+ + Myristic acid + 1-Acyl-sn-glycero-3-phosphoethanolamine tetradecanoyl  (cytosol)

15. Phospholipase A2 (phosphatidylethanolamine, n-C14:1) (periplasm) (rxn09153_c0), EC 3.1.1.4
   H2O + phosphatidylethanolamine ditetradec-7-enoyl -> H+ + tetradecenoate + 1-Acyl-sn-glycero-3-phosphoethanolamine tetradec-7-enoyl  (cytosol)

16. Phospholipase A2 (phosphatidylethanolamine, n-C16:0) (periplasm) (rxn09154_c0), EC 3.1.1.4
   H2O + phosphatidylethanolamine dihexadecanoyl -> H+ + Palmitate + 1-Acyl-sn-glycero-3-phosphoethanolamine hexadecanoyl  (cytosol)

17. Phospholipase A2 (phosphatidylethanolamine, n-C16:1) (periplasm) (rxn09155_c0), EC 3.1.1.4
   H2O + phosphatidylethanolamine dihexadec-9enoyl -> H+ + hexadecenoate + 1-Acyl-sn-glycero-3-phosphoethanolamine hexadec-9-enoyl  (cytosol)

18. Phospholipase A2 (phosphatidylethanolamine, n-C18:1) (periplasm) (rxn09157_c0), EC 3.1.1.4
   H2O + phosphatidylethanolamine dioctadec-11-enoyl -> H+ + octadecenoate + L-2-Lysophosphatidylethanolamine  (cytosol)

19. Phospholipase A2 (phosphatidylglycerol, n-C12:0) (periplasm) (rxn09158_c0), EC 3.1.1.4
   H2O + Phosphatidylglycerol didodecanoyl -> H+ + ddca + 1-Acyl-sn-glycero-3-phosphoglycerol dodecanoyl  (cytosol)

20. Phospholipase A2 (phosphatidylglycerol, n-C14:0) (periplasm) (rxn09159_c0), EC 3.1.1.4
   H2O + Phosphatidylglycerol ditetradecanoyl -> H+ + Myristic acid + 1-Acyl-sn-glycero-3-phosphoglycerol tetradecanoyl  (cytosol)

21. Phospholipase A2 (phosphatidylglycerol, n-C14:1) (periplasm) (rxn09160_c0), EC 3.1.1.4
   H2O + Phosphatidylglycerol ditetradec-7-enoyl -> H+ + tetradecenoate + 1-Acyl-sn-glycero-3-phosphoglycerol tetradec-7-enoyl  (cytosol)

22. Phospholipase A2 (phosphatidylglycerol, n-C16:0) (periplasm) (rxn09161_c0), EC 3.1.1.4
   H2O + Phosphatidylglycerol dihexadecanoyl -> H+ + Palmitate + 1-Acyl-sn-glycero-3-phosphoglycerol hexadecanoyl  (cytosol)

23. Phospholipase A2 (phosphatidylglycerol, n-C16:1) (periplasm) (rxn09162_c0), EC 3.1.1.4
   H2O + Phosphatidylglycerol dihexadec-9-enoyl -> H+ + hexadecenoate + 1-Acyl-sn-glycero-3-phosphoglycerol hexadec-9-enoyl  (cytosol)

24. Phospholipase A2 (phosphatidylglycerol, n-C18:0) (periplasm) (rxn09163_c0), EC 3.1.1.4
   H2O + Phosphatidylglycerol dioctadecanoyl -> H+ + ocdca + 1-Acyl-sn-glycero-3-phosphoglycerol octadecanoyl  (cytosol)

25. Phospholipase A2 (phosphatidylglycerol, n-C18:1) (periplasm) (rxn09164_c0), EC 3.1.1.4
   H2O + Phosphatidylglycerol dioctadec-11-enoyl -> H+ + octadecenoate + 1-Acyl-sn-glycero-3-phosphoglycerol octadec-11-enoyl  (cytosol)